One subsystem of Bifidobacterium_pseudolongum (ChildrenGutMicrobialGEMs), a genome-scale metabolic model of Bifidobacterium pseudolongum: 8 reactions.

1. 5-methyltetrahydrofolate:NADP+ oxidoreductase, EC 1.5.1.20
   NADP + 5-Methyltetrahydrofolate <=> H+ + NADPH + 5-10-Methylenetetrahydrofolate  (cyrosol)

2. 5-methyltetrahydrofolate:NAD+ oxidoreductase, EC 1.5.1.20
   NAD + 5-Methyltetrahydrofolate <=> H+ + NADH + 5-10-Methylenetetrahydrofolate  (cyrosol)

3. 5,10-methylenetetrahydrofolate:NADP+ oxidoreductase, EC 1.5.1.5
   NADP + 5-10-Methylenetetrahydrofolate <=> NADPH + 5-10-Methenyltetrahydrofolate  (cyrosol)

4. 5,10-Methenyltetrahydrofolate 5-hydrolase(decyclizing), EC 3.5.4.9
   H2O + 5-10-Methenyltetrahydrofolate <=> H+ + 10-Formyltetrahydrofolate  (cyrosol)

5. Formate:tetrahydrofolate ligase (ADP-forming), EC 3.5.4.9
   ATP + Formate + Tetrahydrofolate <=> ADP + Phosphate + 10-Formyltetrahydrofolate  (cyrosol)

6. 5-Formyltetrahydrofolate cyclo-ligase (ADP-forming), EC 6.3.3.2
   ATP + 5-Formyltetrahydrofolate => ADP + Phosphate + 5-10-Methenyltetrahydrofolate  (cyrosol)

7. 5,6,7,8-Tetrahydrofolate:NADP+ oxidoreductase, EC 1.5.1.3
   NADP + Tetrahydrofolate <=> H+ + NADPH + Dihydrofolate  (cyrosol)

8. Dihydrofolate:NADP+ oxidoreductase, EC 1.5.1.3
   NADP + Dihydrofolate <=> H+ + NADPH + Folate  (cyrosol)

Subsystem: One carbon pool by folate